One subsystem of AGORA 1.03 Lactobacillus acidophilus NCFM, a genome-scale metabolic model of Lactobacillus acidophilus NCFM: 4 reactions and 3 genes.

- L-argininium(1+) + H2O => Ornithine + Urea in the cytosol. Arginase (EC 3.5.3.1), encoded by 272621.20.peg.1512 or 272621.20.peg.986.
- H+ + Ornithine => CO2 + Putrescine in the cytosol. Ornithine Decarboxylase (EC 4.1.1.17), encoded by 272621.20.peg.960.
- S-Adenosylmethioninamine + Putrescine => 5-Methylthioadenosine + H+ + Spermidine in the cytosol. Spermidine Synthase (EC 2.5.1.16), no gene assigned.
- L-Glutamate 5-semialdehyde => 1-Pyrroline-5-carboxylate + H2O + H+ in the cytosol. L-Glutamate 5-Semialdehyde Dehydratase (Spontaneous), no gene assigned.

Subsystem: Urea cycle